De Novo Triacylglycerol Biosynthesis TG(a-21:0/i-14:0/a-13:0) (SMP0038458, PW039362)

Organism: Homo sapiens
Category: Metabolic

Description
A triglyceride (TG, triacylglycerol, TAG, or triacylglyceride) is an ester derived from glycerol and three fatty acids. Triglycerides are the main constituents of body fat in humans and other animals, as well as vegetable fat. They are also present in the blood to enable the bidirectional transference of adipose fat and blood glucose from the liver, and are a major component of human skin oils. (Wikipedia) De novo biosynthesis of triglycerides is also known as the phosphatidic acid pathway, and it is mainly associated with the liver and adipose tissue. All membrane-localized enzymes are coloured dark green in the image. First, dihydroxyacetone phosphate (or glycerone phosphate) from glycolysis is used by the cytosolic enzyme glycerol-3-phosphate dehydrogenase [NAD(+)] to synthesize sn-glycerol 3-phosphate. Second, the mitochondrial outer membrane enzyme glycerol-3-phosphate acyltransferase esterifies an acyl-group to the sn-1 position of sn-glycerol 3-phosphate to form 1-acyl-sn-glycerol 3-phosphate (lysophosphatidic acid or LPA). The next three steps are localized to the endoplasmic reticulum membrane. The enzyme 1-acyl-sn-glycerol-3-phosphate acyltransferase converts LPA into phosphatidic acid (1,2-diacyl-sn-glycerol 3-phosphate) by esterifying an acyl-group to the sn-2 position of the glycerol backbone. Next, magnesium-dependent phosphatidate phosphatase catalyzes the conversion of phosphatidic acid into diacylglycerol. Last, the enzyme diacylglycerol O-acyltransferase synthesizes triacylglycerol from diacylglycerol and a fatty acyl-CoA.

Reactions
1. NADH + Dihydroxyacetone phosphate + Hydrogen Ion => NAD + Glycerol 3-phosphate; enzyme: Glycerol-3-phosphate dehydrogenase [NAD(+)], cytoplasmic (GPD1)
2. Anteisoheneicosanoyl-CoA + Glycerol 3-phosphate => Coenzyme A + LPA(a-21:0/0:0); enzyme: Glycerol-3-phosphate acyltransferase 1, mitochondrial (GPAM)
3. Isotetradecanoyl-CoA + LPA(a-21:0/0:0) => Coenzyme A + PA(a-21:0/i-14:0); enzyme: 1-acyl-sn-glycerol-3-phosphate acyltransferase alpha (AGPAT1)
4. Water + PA(a-21:0/i-14:0) => DG(a-21:0/i-14:0/0:0) + Phosphate; enzyme: Phosphatidate phosphatase LPIN1 (LPIN1)
5. Anteisotridecanoyl-CoA + DG(a-21:0/i-14:0/0:0) => Coenzyme A + TG(a-21:0/i-14:0/a-13:0); enzyme: Diacylglycerol O-acyltransferase 1 (DGAT1)

Linked pathways
Glycolysis via Dihydroxyacetone phosphate

Proteins
Glycerol-3-phosphate acyltransferase 1, mitochondrial (GPAM, Q9HCL2); Glycerol-3-phosphate dehydrogenase [NAD(+)], cytoplasmic (GPD1, P21695); 1-acyl-sn-glycerol-3-phosphate acyltransferase alpha (AGPAT1, Q99943); Diacylglycerol O-acyltransferase 1 (DGAT1, O75907); Phosphatidate phosphatase LPIN1 (LPIN1, Q14693)

Metabolites
Anteisoheneicosanoyl-CoA; Anteisotridecanoyl-CoA; Coenzyme A; DG(a-21:0/i-14:0/0:0); Dihydroxyacetone phosphate; Glycerol 3-phosphate; Hydrogen Ion; Isotetradecanoyl-CoA; LPA(a-21:0/0:0); NAD; NADH; PA(a-21:0/i-14:0); Phosphate; TG(a-21:0/i-14:0/a-13:0); Water

References
PMID 18238778, PMID 21873652, PMID 16214399, PMID 8944226, PMID 24549054, PMID 7772607, PMID 14702039, PMID 17974005